Glycerolipid metabolism in Corynebacterium diphtheriae bv. mitis
Subsystem of 1806053.29 (emmamglass/Bacterial_Pathogens_GENRE_Database), a genome-scale metabolic model of Corynebacterium diphtheriae bv. mitis. It holds 9 reactions and 18 genes.
The model file names no subsystems; reactions are grouped by the subsystem or pathway that their identifiers have in BiGG, VMH, KEGG or MetaCyc, so a group may be only a fragment of its pathway.
The model names genes by KEGG entries, such as camg:CAMM_01810. These are probably homologs, not this organism's own genes.

reaction | equation | compartment | EC | gene rule | PMID
Acyl-Coa:1,2-Diacyl-Sn-Glycerol O-Acyltransferase | Triglyceride + CoA ⇌ Acyl-CoA + 1,2-Diacyl-sn-glycerol | cytosol | 2.3.1.20 | camg:CAMM_01810 or caqu:CAQU_11905 or cdh:CDB402_2058 or goq:ACH46_01160 or cmv:CMUST_11795 | -
ATP:1,2-diacylglycerol 3-phosphotransferase | 1,2-Diacyl-sn-glycerol + ATP ⇌ 1,2-diacyl-sn-glycerol 3-phosphate + ADP + H+ | cytosol | 2.7.1.107 | bcn:Bcen_1660 or mgry:MSR1_35020 | -
Acyl-Coa:1-Acyl-Sn-Glycerol-3-Phosphate 2-O-Acyltransferase | CoA + 2 H+ + 1,2-diacyl-sn-glycerol 3-phosphate ⇌ 1-Acyl-sn-glycerol 3-phosphate + Acyl-CoA | cytosol | 2.3.1.51 | cdi:DIP1618 or cap:CLDAP_24570 | -
Diacylglycerol Acylhydrolase | H2O + 1,2-Diacyl-sn-glycerol ⇌ Carboxylic acid + H+ + Glyceride | cytosol | 3.1.1.3, 3.1.1.79 | cuj:CUL131002_1848 or cda:CDHC04_0083 | -
Monoacylglycerol Acylhydrolase | Glyceride + H2O ⇌ Carboxylic acid + Glycerol + H+ | cytosol | 3.1.1.23, 3.1.1.79 | ddh:Desde_0378 or sru:SRU_1831 | -
ATP:glycerol 3-phosphotransferase | ATP + Glycerol ⇌ Glycerol-3-phosphate + ADP + H+ | cytosol | 2.7.1.30 | cdp:CD241_2125 | -
Sn-Glycerol-3-Phosphate Phosphohydrolase | Glycerol-3-phosphate + H2O → Glycerol + Phosphate | cytosol | 3.1.3.21 | cdh:CDB402_1088 or gom:D7316_01316 or vpn:A21D_00453 | -
Glycerol:Nad+ 2-Oxidoreductase | NAD + Glycerol ⇌ NADH + H+ + Glycerone | cytosol | 1.1.1.6 | cds:CDC7B_1852 | -
Triacylglycerol acylhydrolase | H2O + Triglyceride ⇌ 1,2-Diacyl-sn-glycerol + Fatty acid + H+ | cytosol | 3.1.1.3 | cuj:CUL131002_1848 or cda:CDHC04_0083 | -

Genes: ddh:Desde_0378, sru:SRU_1831, cdp:CD241_2125, bcn:Bcen_1660, mgry:MSR1_35020, camg:CAMM_01810, caqu:CAQU_11905, cdh:CDB402_2058, goq:ACH46_01160, cmv:CMUST_11795, cuj:CUL131002_1848, cda:CDHC04_0083, cdh:CDB402_1088, gom:D7316_01316, vpn:A21D_00453, cds:CDC7B_1852, cdi:DIP1618, cap:CLDAP_24570